Cardiolipin Biosynthesis CL(12:0/i-14:0/i-18:0/i-22:0) (SMP0620764)

Organism: Rattus norvegicus
Category: Metabolite Pathway / Metabolic
Propagated by homology from SMP0193837

Summary
Cardiolipin (CL) is an important component of the inner mitochondrial membrane where it constitutes about 20% of the total lipid composition. It is essential for the optimal function of numerous enzymes that are involved in mitochondrial energy metabolism (Wikipedia). Cardiolipin biosynthesis occurs mainly in the mitochondria, but there also exists an alternative synthesis route for CDP-diacylglycerol that takes place in the endoplasmic reticulum. This second route may supplement this pathway. All membrane-localized enzymes are coloured dark green in the image. First, dihydroxyacetone phosphate (or glycerone phosphate) from glycolysis is used by the cytosolic enzyme glycerol-3-phosphate dehydrogenase [NAD(+)] to synthesize sn-glycerol 3-phosphate. Second, the mitochondrial outer membrane enzyme glycerol-3-phosphate acyltransferase esterifies an acyl-group to the sn-1 position of sn-glycerol 3-phosphate to form 1-acyl-sn-glycerol 3-phosphate (lysophosphatidic acid or LPA). Third, the enzyme 1-acyl-sn-glycerol-3-phosphate acyltransferase converts LPA into phosphatidic acid (PA or 1,2-diacyl-sn-glycerol 3-phosphate) by esterifying an acyl-group to the sn-2 position of the glycerol backbone. PA is then transferred to the inner mitochondrial membrane to continue cardiolipin synthesis. Fourth, magnesium-dependent phosphatidate cytidylyltransferase catalyzes the conversion of PA into CDP-diacylglycerol. Fifth, CDP-diacylglycerol--glycerol-3-phosphate 3-phosphatidyltransferase synthesizes phosphatidylglycerophosphate (PGP). Sixth, phosphatidylglycerophosphatase and protein-tyrosine phosphatase dephosphorylates PGP to form phosphatidylglycerol (PG). Last, cardiolipin synthase catalyzes the synthesis of cardiolipin by transferring a phosphatidyl group from a second CDP-diacylglycerol to PG. It requires a divalent metal cation cofactor.

References
PMID 15057822, PMID 22673903, PMID 15489334, PMID 15632090